Pathway: Galactose metabolism - Escherichia coli W
KEGG pathway ell00052
Organism: Escherichia coli W (Prokaryotes > Bacteria > Enterobacteria > Escherichia)
Projected from a reference pathway through KEGG orthologs, so not all of it need apply to this organism.
Class: Metabolism > Carbohydrate metabolism

## Galactose degradation, Leloir pathway, galactose => alpha-D-glucose-1P (module M00632, complete in this genome)
1. D-Galactose <=> alpha-D-Galactose (R10619, EC 5.1.3.3). Catalysed by aldose 1-epimerase: galM (WFL_03930).
2. alpha-D-Galactose => alpha-D-Galactose 1-phosphate. ATP + alpha-D-Galactose <=> ADP + alpha-D-Galactose 1-phosphate (R01092, EC 2.7.1.6). Catalysed by galactokinase: galK (WFL_03935).
3. alpha-D-Galactose 1-phosphate + UDP-glucose <=> UDP-alpha-D-galactose + D-Glucose 1-phosphate. UDP-glucose + alpha-D-Galactose 1-phosphate <=> D-Glucose 1-phosphate + UDP-alpha-D-galactose (R00955, EC 2.7.7.12). Catalysed by UDPglucose--hexose-1-phosphate uridylyltransferase: galT (WFL_03940).
4. UDP-alpha-D-galactose <=> UDP-glucose. UDP-glucose <=> UDP-alpha-D-galactose (R00291, EC 5.1.3.2). Catalysed by UDP-glucose 4-epimerase: galE (WFL_03945), WFL_10740.

## Galactonate degradation, De Ley-Doudoroff pathway, galactonate => glycerate-3P (module M00552, complete in this genome)
1. D-Galactonate => 2-Dehydro-3-deoxy-D-galactonate. D-Galactonate <=> 2-Dehydro-3-deoxy-D-galactonate + H2O (R03033, EC 4.2.1.6). Catalysed by galactonate dehydratase: dgoD (WFL_19505).
2. 2-Dehydro-3-deoxy-D-galactonate => 2-Dehydro-3-deoxy-6-phospho-D-galactonate. ATP + 2-Dehydro-3-deoxy-D-galactonate <=> ADP + 2-Dehydro-3-deoxy-6-phospho-D-galactonate (R03387, EC 2.7.1.58). Catalysed by 2-dehydro-3-deoxygalactonokinase: dgoK (WFL_19515).
3. 2-Dehydro-3-deoxy-6-phospho-D-galactonate => D-Glyceraldehyde 3-phosphate. 2-Dehydro-3-deoxy-6-phospho-D-galactonate <=> Pyruvate + D-Glyceraldehyde 3-phosphate (R01064, EC 4.1.2.21). Catalysed by 2-dehydro-3-deoxyphosphogalactonate aldolase: dgoA (WFL_19510).
4. D-Glyceraldehyde 3-phosphate => 3-Phospho-D-glyceroyl phosphate. D-Glyceraldehyde 3-phosphate + Orthophosphate + NAD+ <=> 3-Phospho-D-glyceroyl phosphate + NADH + H+ (R01061, EC 1.2.1.12). Catalysed by glyceraldehyde 3-phosphate dehydrogenase (phosphorylating): gapC (WFL_07550), gapA (WFL_09560).
5. 3-Phospho-D-glyceroyl phosphate => 3-Phospho-D-glycerate. ATP + 3-Phospho-D-glycerate <=> ADP + 3-Phospho-D-glyceroyl phosphate (R01512, EC 2.7.2.3). Catalysed by phosphoglycerate kinase: pgk (WFL_15530).

## Further reactions
  D-Tagatose 6-phosphate <=> D-Tagatose 1,6-bisphosphate. D-Tagatose 6-phosphate + ATP <=> D-Tagatose 1,6-bisphosphate + ADP (R03236, EC 2.7.1.11). Catalysed by 6-phosphofructokinase 1: pfkA (WFL_20810); 6-phosphofructokinase 2: pfkB (WFL_09270).
  D-Tagatose 1,6-bisphosphate <=> Glycerone phosphate + D-Glyceraldehyde 3-phosphate (R01069, EC 4.1.2.40). Catalysed by tagatose 1,6-diphosphate aldolase GatY/KbaY: gatY (WFL_11240), kbaY (WFL_16675); D-tagatose-1,6-bisphosphate aldolase subunit GatZ/KbaZ: gatZ (WFL_11235), kbaZ (WFL_16640).
  D-Tagatose 6-phosphate <=> D-Tagatose 1,6-bisphosphate. CTP + D-Tagatose 6-phosphate <=> CDP + D-Tagatose 1,6-bisphosphate (R03237, EC 2.7.1.11). Catalysed by 6-phosphofructokinase 1: pfkA; 6-phosphofructokinase 2: pfkB.
  D-Tagatose 6-phosphate <=> D-Tagatose 1,6-bisphosphate. UTP + D-Tagatose 6-phosphate <=> UDP + D-Tagatose 1,6-bisphosphate (R03238, EC 2.7.1.11). Catalysed by 6-phosphofructokinase 1: pfkA; 6-phosphofructokinase 2: pfkB.
  D-Tagatose 6-phosphate <=> D-Tagatose 1,6-bisphosphate. ITP + D-Tagatose 6-phosphate <=> IDP + D-Tagatose 1,6-bisphosphate (R03239, EC 2.7.1.11). Catalysed by 6-phosphofructokinase 1: pfkA; 6-phosphofructokinase 2: pfkB.
  Galactitol => Galactitol 1-phosphate. Galactitol + Protein N(pi)-phospho-L-histidine <=> Galactitol 1-phosphate + Protein histidine (R05570, EC 2.7.1.200). Catalysed by galactitol PTS system EIIA component: gatA (WFL_11230); galactitol PTS system EIIB component: gatB (WFL_11225); galactitol PTS system EIIC component: gatC (WFL_11220).
  Galactitol 1-phosphate => D-Tagatose 6-phosphate. Galactitol 1-phosphate + NAD+ <=> D-Tagatose 6-phosphate + NADH + H+ (R05571, EC 1.1.1.251). Catalysed by galactitol-1-phosphate 5-dehydrogenase: gatD (WFL_11215).
  D-Galactose <=> D-Tagatose (R13545, EC 5.3.1.4). Catalysed by L-arabinose isomerase: araA (WFL_00300).
  Lactose => alpha-D-Glucose + D-Galactose. Lactose + H2O <=> alpha-D-Glucose + D-Galactose (R01678, EC 3.2.1.23). Catalysed by beta-galactosidase: lacZ (WFL_02075); evolved beta-galactosidase subunit alpha: ebgA (WFL_16335); evolved beta-galactosidase subunit beta: ebgC (WFL_16340).
  alpha-D-Glucose <=> alpha-D-Glucose 6-phosphate. ATP + alpha-D-Glucose <=> ADP + alpha-D-Glucose 6-phosphate (R01786, EC 2.7.1.2). Catalysed by glucokinase: glk (WFL_12860).
  Galactan => D-Galactose. Galactan + H2O <=> D-Galactose + Galactan (R01105, EC 3.2.1.23). Catalysed by beta-galactosidase: lacZ.
  alpha-D-Galactosyl-(1->3)-1D-myo-inositol <=> D-Galactose + myo-Inositol. alpha-D-Galactosyl-(1->3)-1D-myo-inositol + H2O <=> myo-Inositol + D-Galactose (R01194, EC 3.2.1.22). Catalysed by alpha-galactosidase: melA (WFL_21790).
  Raffinose => Sucrose. Raffinose + H2O <=> D-Galactose + Sucrose (R01103, EC 3.2.1.22). Catalysed by alpha-galactosidase: melA.
  Sucrose => D-Glucose + D-Fructose. Sucrose + H2O <=> D-Fructose + D-Glucose (R00801, EC 3.2.1.20, 3.2.1.26). Catalysed by alpha-glucosidase: malZ (WFL_02330); beta-fructofuranosidase: cscA (WFL_12735).
  Raffinose => Melibiose. Raffinose + H2O <=> Melibiose + D-Fructose (R02410, EC 3.2.1.26). Catalysed by beta-fructofuranosidase: cscA.
  Melibiose => D-Galactose + D-Glucose. Melibiose + H2O <=> D-Galactose + D-Glucose (R01101, EC 3.2.1.22). Catalysed by alpha-galactosidase: melA.
  Stachyose => D-Galactose + Raffinose. Stachyose + H2O <=> Raffinose + D-Galactose (R03634, EC 3.2.1.22). Catalysed by alpha-galactosidase: melA.
  Stachyose => D-Gal alpha 1->6D-Gal alpha 1->6D-Glucose. Stachyose + H2O <=> D-Gal alpha 1->6D-Gal alpha 1->6D-Glucose + D-Fructose (R03635, EC 3.2.1.26). Catalysed by beta-fructofuranosidase: cscA.
  D-Gal alpha 1->6D-Gal alpha 1->6D-Glucose => Melibiose + D-Galactose. D-Gal alpha 1->6D-Gal alpha 1->6D-Glucose + H2O <=> D-Galactose + Melibiose (R05549, EC 3.2.1.22). Catalysed by alpha-galactosidase: melA.
  D-Glucose 1-phosphate <=> UDP-glucose. UTP + D-Glucose 1-phosphate <=> Diphosphate + UDP-glucose (R00289, EC 2.7.7.9). Catalysed by UTP--glucose-1-phosphate uridylyltransferase: galU (WFL_06480), galF (WFL_10770).
  D-Glucose 1-phosphate <=> alpha-D-Glucose 6-phosphate (R00959, EC 5.4.2.2). Catalysed by phosphoglucomutase: pgm (WFL_03640).
  3-beta-D-Galactosyl-sn-glycerol <=> Glycerol + D-Galactose. 3-beta-D-Galactosyl-sn-glycerol + H2O <=> D-Galactose + Glycerol (R01104, EC 3.2.1.22). Catalysed by alpha-galactosidase: melA.
  Epimelibiose <=> D-Mannose + D-Galactose. Epimelibiose + H2O <=> D-Mannose + D-Galactose (R01329, EC 3.2.1.22). Catalysed by alpha-galactosidase: melA.
  Melibiitol <=> D-Sorbitol + D-Galactose. Melibiitol + H2O <=> D-Sorbitol + D-Galactose (R02926, EC 3.2.1.22). Catalysed by alpha-galactosidase: melA.
  N-Acetyl-D-galactosamine => N-Acetyl-D-galactosamine 6-phosphate. N-Acetyl-D-galactosamine + Protein N(pi)-phospho-L-histidine <=> N-Acetyl-D-galactosamine 6-phosphate + Protein histidine (R08366, EC 2.7.1.-). Catalysed by N-acetylgalactosamine PTS system EIIA component: WFL_16660; N-acetylgalactosamine PTS system EIIB component: agaV (WFL_16645); N-acetylgalactosamine PTS system EIIC component: agaW (WFL_16650); N-acetylgalactosamine PTS system EIID component: WFL_16655.
  N-Acetyl-D-galactosamine 6-phosphate => D-Galactosamine 6-phosphate. N-Acetyl-D-galactosamine 6-phosphate + H2O <=> D-Galactosamine 6-phosphate + Acetate (R05168, EC 3.5.1.-). Catalysed by N-acetylgalactosamine-6-phosphate deacetylase: WFL_16665.
  D-Galactosamine 6-phosphate => D-Tagatose 6-phosphate. D-Galactosamine 6-phosphate + H2O <=> D-Tagatose 6-phosphate + Ammonia (R08365, EC 3.5.99.-). Catalysed by D-galactosamine 6-phosphate deaminase/isomerase: agaS (WFL_16670).
  D-Galactosamine => D-Galactosamine 6-phosphate. D-Galactosamine + Protein N(pi)-phospho-L-histidine <=> D-Galactosamine 6-phosphate + Protein histidine (R08367, EC 2.7.1.-). Catalysed by N-acetylgalactosamine PTS system EIIA component: WFL_16660; galactosamine PTS system EIIB component: agaB (WFL_16680); galactosamine PTS system EIIC component: agaC (WFL_16685); galactosamine PTS system EIID component: agaD (WFL_16690).

## Compounds on the reference map, across all species
UDP-glucose; D-Glucose; UDP-alpha-D-galactose; D-Fructose 6-phosphate; Sucrose; D-Fructose; D-Glucose 1-phosphate; Glycerone phosphate; Glycerol; D-Glyceraldehyde 3-phosphate; D-Galactose; myo-Inositol; D-Mannose; Lactose; alpha-D-Glucose; alpha-D-Galactose 1-phosphate; Raffinose; D-Glyceraldehyde; alpha-D-Glucose 6-phosphate; D-Sorbitol; D-Tagatose; D-Galactonate; alpha-D-Galactose; D-Tagatose 6-phosphate; D-Galactose 6-phosphate; N-Acetyl-D-galactosamine; 2-Dehydro-3-deoxy-D-galactonate; alpha-D-Galactosyl-(1->3)-1D-myo-inositol; 2-Dehydro-3-deoxy-6-phospho-D-galactonate; Stachyose; Galactitol; D-Galactosamine; D-Galactono-1,5-lactone; D-Galactono-1,4-lactone; UDP-alpha-D-galactofuranose; D-Tagatose 1,6-bisphosphate; Lactose 6'-phosphate; Melibiitol; Epimelibiose; 3-beta-D-Galactosyl-sn-glycerol; Melibiose; D-Gal alpha 1->6D-Gal alpha 1->6D-Glucose; Galactan; Galactitol 1-phosphate; N-Acetyl-D-galactosamine 6-phosphate; D-Galactosamine 6-phosphate

## Modules complete in this genome
  Galactonate degradation, De Ley-Doudoroff pathway, galactonate => glycerate-3P (M00552)
  Galactose degradation, Leloir pathway, galactose => alpha-D-glucose-1P (M00632)
  UDP-Gal biosynthesis, Gal => UDP-Gal (M00554)

## Related pathways
  Glycolysis / Gluconeogenesis; Pentose phosphate pathway; Pentose and glucuronate interconversions; Fructose and mannose metabolism; Amino sugar and nucleotide sugar metabolism
